One subsystem of AGORA2 Escherichia coli TA007, a genome-scale metabolic model of Escherichia coli TA007, version 2.01: 6 reactions and 7 genes.

1. Arogenate dehydrogenase (NAD+), EC 1.3.1.43
   L-Arogenate + NAD+ <-> CO2 + NADH + L-tyrosine  (cytosol)
   Genes: 656429.3.2674_10_23.peg

2. 2-iminoacetate synthase
   S-Adenosyl-L-methionine + NADPH + L-tyrosine <-> 5-Deoxyadenosine + H+ + Iminoglycine + L-methionine + NADP+ + p-Cresol  (cytosol)
   Genes: 656429.3.5100.peg

3. Tyrosine Transaminase, EC 2.6.1.1, 2.6.1.5, 2.6.1.57, 2.6.1.9
   2-Oxoglutarate + L-tyrosine <-> 3-(4-hydroxyphenyl)pyruvate + L-glutamate  (cytosol)
   Genes: 656429.3.1249_20.peg or 656429.3.4337_16.peg or 656429.3.895_21.peg

4. 4-Hydroxyphenylpyruvate:Oxygen Oxidoreductase, EC 1.13.11.27
   3-(4-hydroxyphenyl)pyruvate + O2 -> CO2 + homogentisate  (cytosol)
   Genes: ERHG_RS07770

5. prephenate dehydrogenase, EC 1.3.1.12
   NAD+ + Prephenate -> 3-(4-hydroxyphenyl)pyruvate + CO2 + NADH  (cytosol)
   Genes: 656429.3.2674_10_23.peg

6. PrephenateNADP+ oxidoreductase(decarboxylating), EC 1.3.1.13
   NADP+ + Prephenate -> 3-(4-hydroxyphenyl)pyruvate + CO2 + NADPH  (cytosol)
   Genes: ERHG_RS11730

Subsystem: Tyrosine metabolism